One subsystem of modelPP_Insulin (edkerk/pcSecYeastSpecies), a genome-scale metabolic model of Komagataella phaffii GS115: 6211 reactions and 186 genes (part 1 of 32).
The model file names no subsystems; reactions are grouped by the subsystem or pathway that their identifiers have in BiGG, VMH, KEGG or MetaCyc, so a group may be only a fragment of its pathway.

reaction | equation | compartment | EC | gene rule | PMID
ADP transport into nucleus | ADP [cytoplasm] <=> ADP [nucleus] | several | - | - | -
(GlcNAc)2(Man)5(PP-Dol)1 Transport, ER | (alpha-D-Mannosyl)4-beta-D-mannosyl-diacetylchitobiosyldiphosphodolichol [cytoplasm] <=> (alpha-D-Mannosyl)4-beta-D-mannosyl-diacetylchitobiosyldiphosphodolichol [endoplasmic reticulum] | several | - | - | -
Sphingosine transport, ER | sphingosine 1-phosphate [cytoplasm] <=> sphingosine 1-phosphate [endoplasmic reticulum] | several | - | - | -
O-linked mannosyl transport, Golgi | (Man)1 (Ser/Thr)1 [endoplasmic reticulum] <=> (Man)1 (Ser/Thr)1 [Golgi] | several | - | - | -
Chitin transport, Golgi | Chitin (monomer) [Golgi] <=> Chitin (monomer) [cytoplasm] | several | - | - | -
chitin permease | Chitin (monomer) [extracellular] <=> Chitin (monomer) [cytoplasm] | several | - | - | -
Mannan transport into Golgi | Mannan [cytoplasm] <=> Mannan [Golgi] | several | - | - | -
Average fatty acyl-CoA transport into mitochondria | Average acyl-CoA [cytoplasm] <=> Average acyl-CoA [mitochondrion] | several | - | - | -
Average fatty acid transport into mitochondria | Average fatty acid [cytoplasm] <=> Average fatty acid [mitochondrion] | several | - | - | -
Cardiolipin transport to cytosol for phospholipid composition | Cardiolipin, yeast-specific [mitochondrion] <=> Cardiolipin, yeast-specific [cytoplasm] | several | - | - | -
NADH transport into ER | NADH [cytoplasm] <=> NADH [endoplasmic reticulum] | several | - | - | -
NAD transport into ER | NAD+ [cytoplasm] <=> NAD+ [endoplasmic reticulum] | several | - | - | -
NADPH transport into ER | NADPH [cytoplasm] <=> NADPH [endoplasmic reticulum] | several | - | - | -
NADP transport into ER | NADP [cytoplasm] <=> NADP [endoplasmic reticulum] | several | - | - | -
D-glucosaminylphosphatidylinositol flipping to ER | D-glucosaminylphosphatidylinositol [cytoplasm] => D-glucosaminylphosphatidylinositol [endoplasmic reticulum] | several | - | - | -
Diacylglycerol transport into ER | 1,2-Diacylglycerol, yeast-specific [cytoplasm] <=> 1,2-Diacylglycerol, yeast-specific [endoplasmic reticulum] | several | - | - | -
Phosphatidylethanolamine transport into ER | phosphatidylethanolamine, yeast-specific [cytoplasm] <=> phosphatidylethanolamine, yeast-specific [endoplasmic reticulum] | several | - | - | -
Phosphatidate transport into ER | Phosphatidate, yeast-specific [cytoplasm] <=> Phosphatidate, yeast-specific [endoplasmic reticulum] | several | - | - | -
Dolichol transport, ER | Dolichol [cytoplasm] <=> Dolichol [endoplasmic reticulum] | several | - | - | -
1-Phosphatidyl-1D-myo-inositol 4-phosphate nuclear transport | 1-Phosphatidyl-1D-myo-inositol 4-phosphate [cytoplasm] <=> 1-Phosphatidyl-1D-myo-inositol 4-phosphate [nucleus] | several | - | - | -
D-alanine reversible transport via proton symport | H+ [extracellular] + D-Alanine [extracellular] <=> H+ [cytoplasm] + D-Alanine [cytoplasm] | several | - | - | -
D-phenylalanine reversible transport via proton symport | H+ [extracellular] + D-Phenylalanine [extracellular] <=> H+ [cytoplasm] + D-Phenylalanine [cytoplasm] | several | - | - | -
fumarate reversible transport via symport | H+ [extracellular] + Fumarate [extracellular] <=> H+ [cytoplasm] + Fumarate [cytoplasm] | several | - | - | -
fumarate reductase, cytosolic/mitochondrial | FADH2 [mitochondrion] + Fumarate [cytoplasm] => FAD [mitochondrion] + Succinate [cytoplasm] | several | - | PAS_chr3_0225 | -
malate/succinate mitochondrial shuttle | L-Malate [mitochondrion] + Succinate [cytoplasm] => L-Malate [cytoplasm] + Succinate [mitochondrion] | several | - | PAS_chr1-1_0401 | -
L-malate reversible transport via proton symport | H+ [extracellular] + L-Malate [extracellular] <=> H+ [cytoplasm] + L-Malate [cytoplasm] | several | - | - | -
alpha-ketoglutarate/malate transporter into peroxisomes | 2-Oxoglutarate [cytoplasm] + L-Malate [peroxisome] <=> L-Malate [cytoplasm] + 2-Oxoglutarate [peroxisome] | several | - | - | -
malate/succinate mitochondrial shuttle | L-Malate [cytoplasm] + Succinate [mitochondrion] => L-Malate [mitochondrion] + Succinate [cytoplasm] | several | - | PAS_chr1-1_0401 | -
malate/succinate mitochondrial shuttle | L-Malate [mitochondrion] + Succinate [cytoplasm] => L-Malate [cytoplasm] + Succinate [mitochondrion] | several | - | PAS_chr4_0877 | -
malate/succinate mitochondrial shuttle | L-Malate [cytoplasm] + Succinate [mitochondrion] => L-Malate [mitochondrion] + Succinate [cytoplasm] | several | - | PAS_chr4_0877 | -
citrate transport, mitochondrial | L-Malate [mitochondrion] + Citrate [cytoplasm] => L-Malate [cytoplasm] + Citrate [mitochondrion] | several | - | PAS_chr3_0177 | -
citrate transport, mitochondrial | Phosphoenolpyruvate [cytoplasm] + Citrate [mitochondrion] => Citrate [cytoplasm] + Phosphoenolpyruvate [mitochondrion] | several | - | PAS_chr3_0177 | -
Citrate transport into peroxisomes via diffusion | Citrate [cytoplasm] <=> Citrate [peroxisome] | several | - | - | -
citrate transport, mitochondrial | Citrate [cytoplasm] + Phosphoenolpyruvate [mitochondrion] => Phosphoenolpyruvate [cytoplasm] + Citrate [mitochondrion] | several | - | PAS_chr3_0177 | -
citrate transport, mitochondrial | L-Malate [cytoplasm] + Citrate [mitochondrion] => L-Malate [mitochondrion] + Citrate [cytoplasm] | several | - | PAS_chr3_0177 | -
citrate transport, mitochondrial | L-Malate [mitochondrion] + Citrate [cytoplasm] => L-Malate [cytoplasm] + Citrate [mitochondrion] | several | - | PAS_chr1-4_0420 | -
citrate transport, mitochondrial | L-Malate [cytoplasm] + Citrate [mitochondrion] => L-Malate [mitochondrion] + Citrate [cytoplasm] | several | - | PAS_chr1-4_0420 | -
citrate transport, mitochondrial | L-Malate [mitochondrion] + Citrate [cytoplasm] => L-Malate [cytoplasm] + Citrate [mitochondrion] | several | - | PAS_chr3_0769 | -
citrate transport, mitochondrial | L-Malate [cytoplasm] + Citrate [mitochondrion] => L-Malate [mitochondrion] + Citrate [cytoplasm] | several | - | PAS_chr3_0769 | -
citrate transport, mitochondrial | Isocitrate [mitochondrion] + Citrate [cytoplasm] => Isocitrate [cytoplasm] + Citrate [mitochondrion] | several | - | PAS_chr3_0177 | -
citrate transport, mitochondrial | Isocitrate [cytoplasm] + Citrate [mitochondrion] => Isocitrate [mitochondrion] + Citrate [cytoplasm] | several | - | PAS_chr3_0177 | -
citrate transport, mitochondrial | Isocitrate [mitochondrion] + Citrate [cytoplasm] => Isocitrate [cytoplasm] + Citrate [mitochondrion] | several | - | PAS_chr3_0769 | -
citrate transport, mitochondrial | Isocitrate [cytoplasm] + Citrate [mitochondrion] => Isocitrate [mitochondrion] + Citrate [cytoplasm] | several | - | PAS_chr3_0769 | -
alpha-ketoglutarate/malate transporter | L-Malate [cytoplasm] + 2-Oxoglutarate [mitochondrion] => 2-Oxoglutarate [cytoplasm] + L-Malate [mitochondrion] | several | - | PAS_chr3_0040 | -
2-oxodicarboylate transporter, mitochondrial | 2-Oxoglutarate [cytoplasm] + Oxaloglutarate [mitochondrion] => 2-Oxoglutarate [mitochondrion] + Oxaloglutarate [cytoplasm] | several | - | PAS_chr3_0040 | -
2-oxodicarboylate transporter, mitochondrial | 2-Oxoglutarate [mitochondrion] + Oxaloglutarate [cytoplasm] => 2-Oxoglutarate [cytoplasm] + Oxaloglutarate [mitochondrion] | several | - | PAS_chr3_0040 | -
2-oxoadipate shuttle (cytosol/mitochondria) | 2-Oxoglutarate [cytoplasm] + 2-Oxoadipate [mitochondrion] => 2-Oxoglutarate [mitochondrion] + 2-Oxoadipate [cytoplasm] | several | - | PAS_chr3_0040 | -
2-oxoadipate shuttle (cytosol/mitochondria) | 2-Oxoglutarate [mitochondrion] + 2-Oxoadipate [cytoplasm] => 2-Oxoglutarate [cytoplasm] + 2-Oxoadipate [mitochondrion] | several | - | PAS_chr3_0040 | -
malate transport, mitochondrial | Phosphate [mitochondrion] + L-Malate [cytoplasm] => Phosphate [cytoplasm] + L-Malate [mitochondrion] | several | - | PAS_chr1-1_0402 | -
malate transport, mitochondrial | Phosphate [mitochondrion] + L-Malate [cytoplasm] => Phosphate [cytoplasm] + L-Malate [mitochondrion] | several | - | PAS_chr4_0877 | -
succinate transport, mitochondrial | Phosphate [mitochondrion] + Succinate [cytoplasm] => Phosphate [cytoplasm] + Succinate [mitochondrion] | several | - | PAS_chr4_0877 | -
succinate-fumarate transport, mitochondrial | Fumarate [mitochondrion] + Succinate [cytoplasm] => Succinate [mitochondrion] + Fumarate [cytoplasm] | several | - | PAS_chr4_0877 | -
succinate-fumarate transport, mitochondrial | Fumarate [mitochondrion] + Succinate [cytoplasm] => Succinate [mitochondrion] + Fumarate [cytoplasm] | several | - | PAS_chr4_0688 | -
succinate-fumarate transport, mitochondrial | Fumarate [mitochondrion] + Succinate [cytoplasm] => Succinate [mitochondrion] + Fumarate [cytoplasm] | several | - | PAS_chr2-1_0166 | -
Indoleacetaldehyde transport (extracellular) | Indole-3-acetaldehyde [cytoplasm] <=> Indole-3-acetaldehyde [extracellular] | several | - | - | -
inosine transport in via proton symport | H+ [extracellular] + Inosine [extracellular] => H+ [cytoplasm] + Inosine [cytoplasm] | several | - | - | -
phosphatidate reversible transport, mitochondrial, yeast-specific | Phosphatidate, yeast-specific [cytoplasm] <=> Phosphatidate, yeast-specific [mitochondrion] | several | - | - | -
riboflavin transport in via proton symport | Riboflavin [extracellular] + H+ [extracellular] => H+ [cytoplasm] + Riboflavin [cytoplasm] | several | - | - | -
thymidine transport in via proton symport | H+ [extracellular] + Thymidine [extracellular] => H+ [cytoplasm] + Thymidine [cytoplasm] | several | - | - | -
(R,R)-butanediol transport | BDOH [cytoplasm] <=> BDOH [extracellular] | several | - | - | -
sulfur diffusion | Sulfur [extracellular] => Sulfur [cytoplasm] | several | - | - | -
sulfur diffusion | Sulfur [cytoplasm] <=> Sulfur [mitochondrion] | several | - | - | -
Palmitoyl-CoA transport | Palmitoyl-CoA [cytoplasm] <=> Palmitoyl-CoA [endoplasmic reticulum] | several | - | - | -
Acetate transport into ER | Acetate [endoplasmic reticulum] <=> Acetate [cytoplasm] | several | - | - | -
acetate transporter | Acetate [cytoplasm] => Acetate [extracellular] | several | - | PAS_chr1-1_0418 | -
acetate reversible transport via proton symport | H+ [extracellular] + Acetate [extracellular] => H+ [cytoplasm] + Acetate [cytoplasm] | several | - | PAS_chr3_0606 | - Closed in the default model.
acetate transporter | Acetate [extracellular] => Acetate [cytoplasm] | several | - | PAS_chr1-1_0418 | -
phosphate ER transport via symport | Phosphate [endoplasmic reticulum] + H+ [endoplasmic reticulum] <=> H+ [cytoplasm] + Phosphate [cytoplasm] | several | - | - | -
ATP transport into ER via diffusion | ATP [cytoplasm] <=> ATP [endoplasmic reticulum] | several | - | - | -
ADP transport into ER via diffusion | ADP [cytoplasm] <=> ADP [endoplasmic reticulum] | several | - | - | -
Phosphatidylinositol transport into ER | phosphatidyl-1D-myo-inositol, yeast-specific [endoplasmic reticulum] <=> phosphatidyl-1D-myo-inositol, yeast-specific [cytoplasm] | several | - | - | -
CDP tranport into peroxisomes via diffusion | CDP [endoplasmic reticulum] <=> CDP [cytoplasm] | several | - | - | -
UDP-D-glucose transport to ER | UDP-glucose [cytoplasm] <=> UDP-glucose [endoplasmic reticulum] | several | - | - | -
CTP transport into ER via diffusion | CTP [cytoplasm] <=> CTP [endoplasmic reticulum] | several | - | - | -
ADP-ATP ER transport | ATP [cytoplasm] + ADP [endoplasmic reticulum] <=> ADP [cytoplasm] + ATP [endoplasmic reticulum] | several | - | - | -
GDP-D-Mannose transport into ER | GDP-D-mannose [cytoplasm] <=> GDP-D-mannose [endoplasmic reticulum] | several | - | - | -
L-Cystine ER transport | L-Cystine [endoplasmic reticulum] <=> L-Cystine [cytoplasm] | several | - | - | -
UMP transport | UMP [endoplasmic reticulum] => UMP [cytoplasm] | several | - | - | -
acp permease | acyl carrier protein [extracellular] => acyl carrier protein [cytoplasm] | several | - | - | -
Acyl carrier protein transport, mitochondrial | acyl carrier protein [mitochondrion] <=> acyl carrier protein [cytoplasm] | several | - | - | -
Chitosan permease | Chitosan [extracellular] <=> Chitosan [cytoplasm] | several | - | - | -
Growth | Biomass [cytoplasm] => Biomass [extracellular] | several | - | - | -
Orthophosphate golgi transport | H+ [cytoplasm] + Phosphate [cytoplasm] <=> Phosphate [Golgi] + H+ [Golgi] | several | - | - | -
ADP-ATP golgi transport | ATP [cytoplasm] + ADP [Golgi] + H+ [Golgi] <=> H+ [cytoplasm] + ADP [cytoplasm] + ATP [Golgi] | several | - | - | -
Nicotinamine Mitochondrial permease | Nicotinamide [cytoplasm] <=> Nicotinamide [mitochondrion] | several | - | - | -
O-acetyl-L-homoserine mitochondrial permease | O-Acetyl-L-homoserine [cytoplasm] <=> O-Acetyl-L-homoserine [mitochondrion] | several | - | - | -
L-homoserine mitochondrial permease | L-Homoserine [mitochondrion] <=> L-Homoserine [cytoplasm] | several | - | - | -
1-Pyrroline-5-carboxylate transport into mitochondria | 1-Pyrroline-5-carboxylate [mitochondrion] <=> 1-Pyrroline-5-carboxylate [cytoplasm] | several | - | - | -
Glutathione transport into mitochondria | Reduced glutathione [mitochondrion] <=> Reduced glutathione [cytoplasm] | several | - | - | -
gthrd transport into ER | Reduced glutathione [cytoplasm] <=> Reduced glutathione [endoplasmic reticulum] | several | - | - | -
Reduced glutathione via ABC system (vacuolar) | H2O [vacuole] + Reduced glutathione [cytoplasm] + ATP [vacuole] => Phosphate [vacuole] + H+ [vacuole] + ADP [vacuole] + Reduced glutathione [vacuole] | several | - | PAS_chr1-4_0619 | -
O-acetyl-L-serine mitochondrial permease | O-Acetyl-L-serine [cytoplasm] <=> O-Acetyl-L-serine [mitochondrion] | several | - | - | -
N2-acetyl-L-ornithine mitochondrial permease | N-Acetylornithine [cytoplasm] => N-Acetylornithine [mitochondrion] | several | - | - | - Closed in the default model.
dihydroorotate mitochondrial permease | (S)-Dihydroorotate [cytoplasm] <=> (S)-Dihydroorotate [mitochondrion] | several | - | - | -
2-acetolactate mitochondrial permease | (S)-2-Acetolactate [mitochondrion] <=> (S)-2-Acetolactate [cytoplasm] | several | - | - | -
carbamoyl phosphate mitochondrial permease | Carbamoyl phosphate [cytoplasm] <=> Carbamoyl phosphate [mitochondrion] | several | - | - | -
coproporphyrinogen III mitochondrial permease | Coproporphyrinogen III [cytoplasm] <=> Coproporphyrinogen III [mitochondrion] | several | - | - | -
Homocitrate transport into mitochondria | Homocitrate [cytoplasm] <=> Homocitrate [mitochondrion] | several | - | - | -
lactaldehyd mitochondrial permease | L-Lactaldehyde [cytoplasm] <=> L-Lactaldehyde [mitochondrion] | several | - | - | -
L-kynurenine mitochondrial permease | L-Kynurenine [cytoplasm] <=> L-Kynurenine [mitochondrion] | several | - | - | -
trans,trans,cis-Geranylgeranyl diphosphate transport into mitochondria | trasn,trans,cis-Geranylgeranyl diphosphate [cytoplasm] <=> trasn,trans,cis-Geranylgeranyl diphosphate [mitochondrion] | several | - | - | -
(R)-2,3-Dihydroxy-3-methylpentanoate mitochondrial transport | (R)-2,3-Dihydroxy-3-methylpentanoate [mitochondrion] <=> (R)-2,3-Dihydroxy-3-methylpentanoate [cytoplasm] | several | - | - | -
Crotonoyl-CoA transport into peroxisomes via diffusion | Crotonoyl-CoA [peroxisome] <=> Crotonoyl-CoA [cytoplasm] | several | - | - | -
Dihydroxyacetone transport via facilitated diffusion | Dihydroxyacetone [vacuole] <=> Dihydroxyacetone [cytoplasm] | several | - | - | -
Dihydroxyacetone peroxisomal transport | Dihydroxyacetone [peroxisome] <=> Dihydroxyacetone [cytoplasm] | several | - | - | -
GDP-GTP transport into vacuole | GDP [cytoplasm] + GTP [vacuole] <=> GTP [cytoplasm] + GDP [vacuole] | several | - | - | -
Mannose transport | D-Mannose [vacuole] <=> D-Mannose [cytoplasm] | several | - | - | -
GTP transport into vacuole via diffusion | GTP [cytoplasm] <=> GTP [vacuole] | several | - | - | -
D-mannitol transport via passive diffusion | D-Mannitol [extracellular] <=> D-Mannitol [cytoplasm] | several | - | - | -
Methanol extracellular transport | Methanol [cytoplasm] <=> Methanol [extracellular] | several | - | - | -
Methanol peroxisomal transport | Methanol [cytoplasm] <=> Methanol [peroxisome] | several | - | - | -
oxygen peroxisomal transport | Oxygen [peroxisome] <=> Oxygen [cytoplasm] | several | - | - | -
phosphatidylserine vacuolar transport, yeast-specific | phosphatidylserine, yeast-specific [cytoplasm] <=> phosphatidylserine, yeast-specific [vacuole] | several | - | - | -
phosphatidylethanolamine vacuolar transport, yeast-specific | phosphatidylethanolamine, yeast-specific [cytoplasm] <=> phosphatidylethanolamine, yeast-specific [vacuole] | several | - | - | -
L-arabinitol transport via passive diffusion | L-Arabinitol [extracellular] <=> L-Arabinitol [cytoplasm] | several | - | - | -
glycerol-3-phosphate shuttle | Glycerol 3-phosphate [cytoplasm] <=> Glycerol 3-phosphate [mitochondrion] | several | - | - | -
phosphatidylserine mitochondrial  transport, yeast-specific | phosphatidylserine, yeast-specific [cytoplasm] <=> phosphatidylserine, yeast-specific [mitochondrion] | several | - | - | -
phosphatidylethanolamine mitochondrial transport, yeast-specific | phosphatidylethanolamine, yeast-specific [cytoplasm] <=> phosphatidylethanolamine, yeast-specific [mitochondrion] | several | - | - | -
Glyceraldehyde 3-phosphate peroxisomal transport | Glyceraldehyde 3-phosphate [peroxisome] <=> Glyceraldehyde 3-phosphate [cytoplasm] | several | - | - | -
formaldehyde peroxisomal transport | Formaldehyde [peroxisome] <=> Formaldehyde [cytoplasm] | several | - | - | -
xylulose-5-phosphate transport | D-Xylulose 5-phosphate [cytoplasm] <=> D-Xylulose 5-phosphate [peroxisome] | several | - | - | -
D-arabinitol transport via passive diffusion | D-Arabitol [cytoplasm] <=> D-Arabitol [extracellular] | several | - | - | -
FAB transport | fab [cytoplasm] => fab [extracellular] | several | - | - | -
ROL transport | rol [cytoplasm] => rol [extracellular] | several | - | - | - Closed in the default model.
Dihydroxyacetone phosphate transport from peroxisomes | Dihydroxyacetone phosphate [peroxisome] <=> Dihydroxyacetone phosphate [cytoplasm] | several | - | - | -
Dihydroxyacetone phosphotransferase | Dihydroxyacetone phosphate [cytoplasm] => Dihydroxyacetone phosphate [vacuole] | several | - | - | -
Tetradecanoate transport out of peroxisome | tetradecanoate [peroxisome] => tetradecanoate [cytoplasm] | several | - | - | -
Tetradecenoate transport out of peroxisome | tetradecenoate [peroxisome] => tetradecenoate [cytoplasm] | several | - | - | -
Hexadecanoate transport out of peroxisome | Hexadecanoate [peroxisome] => Hexadecanoate [cytoplasm] | several | - | - | -
Hexadecanoate transport into ER | Hexadecanoate [cytoplasm] <=> hdca [endoplasmic reticulum] | several | - | - | -
Hexadecenoate transport out of peroxisome | Hexadecenoate [peroxisome] => Hexadecenoate [cytoplasm] | several | - | - | -
Octadecanoate transport out of peroxisome | octadecanoate [peroxisome] => octadecanoate [cytoplasm] | several | - | - | -
Octadecenoate transport out of peroxisome | octadecenoate [peroxisome] => octadecenoate [cytoplasm] | several | - | - | -
oleate transport into ER | octadecenoate [cytoplasm] <=> ocdcea [endoplasmic reticulum] | several | - | - | -
Octadecadienoate transport out of peroxisome | octadecadienoate [peroxisome] => octadecadienoate [cytoplasm] | several | - | - | -
Octadecadienoate transport out of peroxisome | (9Z,12Z,15Z)-Octadecatrienoic acid [peroxisome] => (9Z,12Z,15Z)-Octadecatrienoic acid [cytoplasm] | several | - | - | -
Hexacosanoate transport out of peroxisome | hexacosanoate [peroxisome] => hexacosanoate [cytoplasm] | several | - | - | -
GTP transport into ER | GTP [cytoplasm] <=> GTP [endoplasmic reticulum] | several | - | - | -
GDP transport into ER | GTP [cytoplasm] <=> GDP [endoplasmic reticulum] | several | - | - | -
gthox transport into ER | Oxidized glutathione [cytoplasm] <=> Oxidized glutathione [endoplasmic reticulum] | several | - | - | -
hexccoa transport into ER | Hexacosanoyl-CoA [cytoplasm] <=> Hexacosanoyl-CoA [endoplasmic reticulum] | several | - | - | -
Ethanolamine phosphate transport into ER | Ethanolamine phosphate [cytoplasm] <=> ethamp [endoplasmic reticulum] | several | - | - | -
Ceramide-3 (Phytosphingosine:n-C26:0OH) transport into ER | Ceramide-3 (Phytosphingosine:n-C26:0OH) [cytoplasm] <=> Ceramide 3 Phytosphingosinen C260OH C44H89NO5 [endoplasmic reticulum] | several | - | - | -
GPI-anchor assembly | 6-(alpha-D-glucosaminyl)-1-phosphatidyl-1D-myo-inositol [cytoplasm] => 6-(alpha-D-glucosaminyl)-1-phosphatidyl-1D-myo-inositol [endoplasmic reticulum] | several | - | - | -
NADH dehydrogenase, mitochondrial | 5 H+ [mitochondrion] + NADH [mitochondrion] + Ubiquinone-6 [mitochondrion] => NAD+ [mitochondrion] + Ubiquinol-6 [mitochondrion] + 4 H+ [mitochondrial membrane] | several | - | PAS_chr2-1_0456 and PAS_chr3_0808 and PAS_chr4_0120 and PAS_chr2-2_0366 and PAS_chr2-2_0235 and PAS_chr3_0585 and PAS_chr3_0619 and PAS_chr2-2_0462 and PAS_chr2-1_0359 and PAS_chr1-4_0575 and PAS_chr1-4_0371 and PAS_chr4_0535 and PAS_chr4_0355 and PAS_chr3_1188 and PAS_chr4_0142 and PAS_chr1-4_0039 and PAS_chr1-3_0210 and PAS_chr2-2_0169 and PAS_chr2-2_0035 and PAS_chr1-1_0172 and PAS_chr4_0960 and PAS_chr1-3_0117 and PAS_chr1-1_0124 and PAS_chr1-4_0274 and PAS_chr4_0245 and PAS_chr3_0104 and PAS_chr3_0907 and PAS_chr3_0911 and PAS_chr4_0283 and PAS_chr3_1199 | -
adenine transport in via proton symport | H+ [extracellular] + Adenine [extracellular] => H+ [cytoplasm] + Adenine [cytoplasm] | several | - | PAS_chr1-3_0153 | -
adenine transport in via proton symport | H+ [extracellular] + Adenine [extracellular] => H+ [cytoplasm] + Adenine [cytoplasm] | several | - | PAS_chr4_0514 | -
adenosine transport in via proton symport | H+ [extracellular] + Adenosine [extracellular] => H+ [cytoplasm] + Adenosine [cytoplasm] | several | - | PAS_chr2-1_0257 | -
allantoate irreversible uniport | Allantoate [extracellular] => Allantoate [cytoplasm] | several | - | PAS_chr1-1_0287 | -
S-adenosyl-L-methionine transport in via proton symport | H+ [extracellular] + S-Adenosyl-L-methionine [extracellular] => H+ [cytoplasm] + S-Adenosyl-L-methionine [cytoplasm] | several | - | PAS_chr1-1_0203 | -
S-Adenosyl-L-methionine reversible transport, mitochondrial | S-Adenosyl-L-methionine [cytoplasm] => S-Adenosyl-L-methionine [mitochondrion] | several | - | PAS_chr3_0036 | -
S-Adenosyl-L-methionine reversible transport, mitochondrial | S-Adenosyl-L-methionine [mitochondrion] => S-Adenosyl-L-methionine [cytoplasm] | several | - | PAS_chr3_0036 | -
ATPase, cytosolic | H2O [cytoplasm] + ATP [cytoplasm] => Phosphate [cytoplasm] + ADP [cytoplasm] + H+ [extracellular] | several | - | PAS_chr1-1_0002 | -
ATP synthase, Golgi Apparatus | 3 H+ [cytoplasm] + ADP [Golgi] + Phosphate [Golgi] => ATP [Golgi] + H2O [Golgi] + 2 H+ [Golgi] | several | - | PAS_chr3_0704 and PAS_chr4_0990 and PAS_chr1-1_0195 and PAS_chr3_1236 and PAS_chr2-1_0687 and PAS_c131_0021 and PAS_chr3_1040 and PAS_chr1-3_0066 and PAS_chr2-2_0227 and PAS_chr4_0255 and PAS_chr4_0674 and PAS_chr1-1_0309 and PAS_chr2-1_0246 | -
ADP/ATP transporter, mitochondrial | ADP [cytoplasm] + ATP [mitochondrion] => ATP [cytoplasm] + ADP [mitochondrion] | several | - | PAS_chr4_0210 | -
Biotin uptake | H+ [extracellular] + Biotin [extracellular] => H+ [cytoplasm] + Biotin [cytoplasm] | several | - | PAS_c034_0024 | -
choline transport via proton symport | H+ [extracellular] + Choline [extracellular] => H+ [cytoplasm] + Choline [cytoplasm] | several | - | PAS_chr3_0511 | -
cytosine transport in via proton symport | H+ [extracellular] + Cytosine [extracellular] => H+ [cytoplasm] + Cytosine [cytoplasm] | several | - | PAS_chr1-3_0153 | -
cytosine transport in via proton symport | H+ [extracellular] + Cytosine [extracellular] => H+ [cytoplasm] + Cytosine [cytoplasm] | several | - | PAS_chr4_0514 | -
cytidine transport in via proton symport | H+ [extracellular] + Cytidine [extracellular] => H+ [cytoplasm] + Cytidine [cytoplasm] | several | - | PAS_chr2-1_0257 | -
fatty acid peroxisomal transport via ABC system | H2O [cytoplasm] + ATP [cytoplasm] + Tetradecenoyl-CoA [cytoplasm] => H+ [cytoplasm] + Phosphate [cytoplasm] + ADP [cytoplasm] + Tetradecenoyl-CoA [peroxisome] | several | - | PAS_chr3_0822 | -
fatty acid peroxisomal transport via ABC system | H2O [cytoplasm] + ATP [cytoplasm] + Tetradecenoyl-CoA [cytoplasm] => H+ [cytoplasm] + Phosphate [cytoplasm] + ADP [cytoplasm] + Tetradecenoyl-CoA [peroxisome] | several | - | PAS_chr2-2_0272 | -
fatty acyl-CoA peroxisomal transport via ABC system | H2O [cytoplasm] + ATP [cytoplasm] + Hexadecenoyl-CoA [cytoplasm] => H+ [cytoplasm] + Phosphate [cytoplasm] + ADP [cytoplasm] + Hexadecenoyl-CoA [peroxisome] | several | - | PAS_chr3_0822 | -
fatty acyl-CoA peroxisomal transport via ABC system | H2O [cytoplasm] + ATP [cytoplasm] + Hexadecenoyl-CoA [cytoplasm] => H+ [cytoplasm] + Phosphate [cytoplasm] + ADP [cytoplasm] + Hexadecenoyl-CoA [peroxisome] | several | - | PAS_chr2-2_0272 | -
D-fructose transport in via proton symport | H+ [extracellular] + D-Fructose [extracellular] => H+ [cytoplasm] + D-Fructose [cytoplasm] | several | - | PAS_chr1-4_0570 | -
D-galactose transport in via proton symport | H+ [extracellular] + D-Galactose [extracellular] => H+ [cytoplasm] + D-Galactose [cytoplasm] | several | - | PAS_chr1-4_0570 | -
D-galactose transport in via proton symport | H+ [extracellular] + D-Galactose [extracellular] => H+ [cytoplasm] + D-Galactose [cytoplasm] | several | - | PAS_chr1-1_0028 | -
glucose transport (uniport) | D-Glucose [extracellular] => D-Glucose [cytoplasm] | several | - | PAS_chr1-4_0570 | -
glucose transport (uniport) | D-Glucose [extracellular] => D-Glucose [cytoplasm] | several | - | PAS_chr1-1_0028 | -
glutathione transport | Reduced glutathione [extracellular] => Reduced glutathione [cytoplasm] | several | - | PAS_chr4_0005 | -
inositol transport in via proton symport | H+ [extracellular] + myo-Inositol [extracellular] => H+ [cytoplasm] + myo-Inositol [cytoplasm] | several | - | PAS_chr2-1_0489 | -
maltose transport in via proton symport | H+ [extracellular] + Maltose [extracellular] => H+ [cytoplasm] + Maltose [cytoplasm] | several | - | PAS_chr4_0011 | -
D-mannose transport in via proton symport | H+ [extracellular] + D-Mannose [extracellular] => H+ [cytoplasm] + D-Mannose [cytoplasm] | several | - | PAS_chr1-4_0570 | -
S-methylmethionine permease | H+ [extracellular] + S-Methyl-L-methionine [extracellular] => H+ [cytoplasm] + S-Methyl-L-methionine [cytoplasm] | several | - | PAS_chr1-1_0203 | -
NADH dehydrogenase, cytosolic/mitochondrial | H+ [cytoplasm] + NADH [cytoplasm] + Ubiquinone-6 [mitochondrion] => NAD+ [cytoplasm] + Ubiquinol-6 [mitochondrion] | several | - | PAS_chr1-4_0299 | -
sodium proton antiporter (H:NA is 1:1) | H+ [extracellular] + Sodium [cytoplasm] => H+ [cytoplasm] + Sodium [extracellular] | several | - | PAS_chr3_0409 | -
sodium proton antiporter (H:NA is 1:1) | H+ [cytoplasm] + Sodium [extracellular] => H+ [extracellular] + Sodium [cytoplasm] | several | - | PAS_chr3_0409 | -
phosphate transporter, mitochondrial | H+ [cytoplasm] + Phosphate [cytoplasm] => H+ [mitochondrion] + Phosphate [mitochondrion] | several | - | PAS_chr1-4_0615 | -
phosphate transporter, mitochondrial | H+ [mitochondrion] + Phosphate [mitochondrion] => H+ [cytoplasm] + Phosphate [cytoplasm] | several | - | PAS_chr1-4_0615 | -
Thiamine transport in via proton symport | H+ [extracellular] + Thiamine [extracellular] => H+ [cytoplasm] + Thiamine [cytoplasm] | several | - | PAS_chr3_0649 | -
uracil transport in via proton symport | H+ [extracellular] + Uracil [extracellular] => H+ [cytoplasm] + Uracil [cytoplasm] | several | - | PAS_chr3_0022 | -
uridine transport in via proton symport | H+ [extracellular] + Uridine [extracellular] => H+ [cytoplasm] + Uridine [cytoplasm] | several | - | PAS_chr2-1_0257 | -
uridine transport in via proton symport | H+ [extracellular] + Uridine [extracellular] => H+ [cytoplasm] + Uridine [cytoplasm] | several | - | PAS_chr3_0022 | -
dihydoorotic acid (ubiquinone-6), irreversible | Ubiquinone-6 [mitochondrion] + (S)-Dihydroorotate [cytoplasm] => Ubiquinol-6 [mitochondrion] + Orotate [cytoplasm] | several | - | PAS_chr2-2_0021 | -
orotate mitochondrial permease | Orotate [cytoplasm] <=> Orotate [mitochondrion] | several | - | - | -
N,N-bisformyl-dityrosine transport (extracellular) | N,N-bisformyl-dityrosine [cytoplasm] => N,N-bisformyl-dityrosine [extracellular] | several | - | PAS_chr2-2_0065 | -
ammonia transport (efflux, cytosol to extracellular) | Ammonium [cytoplasm] => Ammonium [extracellular] | several | - | PAS_chr1-1_0158 | -
sulfite transport (efflux, cytosol to extracellular) | Sulfite [cytoplasm] => Sulfite [extracellular] | several | - | PAS_chr2-2_0276 | -
spermine transport via proton antiport irreversible | H+ [cytoplasm] + Spermine [extracellular] => H+ [extracellular] + Spermine [cytoplasm] | several | - | PAS_chr1-4_0194 | -
spermine transport via proton antiport irreversible | H+ [cytoplasm] + Spermine [extracellular] => H+ [extracellular] + Spermine [cytoplasm] | several | - | PAS_chr4_0836 | -
spermine transport via proton antiport irreversible | H+ [cytoplasm] + Spermine [extracellular] => H+ [extracellular] + Spermine [cytoplasm] | several | - | PAS_chr1-4_0090 | -
GDP-mannose antiport | GMP [Golgi] + GDP-D-mannose [cytoplasm] => GMP [cytoplasm] + GDP-D-mannose [Golgi] | several | - | PAS_chr3_0916 | -
UDPgalactose transport (Golgi apparatus) | UDPgalactose [cytoplasm] => UDPgalactose [Golgi] | several | - | PAS_chr2-1_0692 | -
CTP/CMP antiport | 2 H+ [cytoplasm] + CTP [cytoplasm] + CMP [mitochondrion] => 2 H+ [mitochondrion] + CMP [cytoplasm] + CTP [mitochondrion] | several | - | PAS_chr1-4_0423 | -
Thiamine diphosphate transport, mitochondria | Thiamine diphosphate [cytoplasm] => Thiamine diphosphate [mitochondrion] | several | - | PAS_chr3_0756 | -
L-glutamate transport out via proton symport, vacuolar | H+ [vacuole] + L-Glutamate [vacuole] => H+ [cytoplasm] + L-Glutamate [cytoplasm] | several | - | PAS_chr2-2_0160 | -
L-glutamate transport via proton symport, reversible | H+ [cytoplasm] + L-Glutamate [cytoplasm] => H+ [extracellular] + L-Glutamate [extracellular] | several | - | PAS_chr4_0287 | -
L-glutamate transport via proton symport, reversible | H+ [extracellular] + L-Glutamate [extracellular] => H+ [cytoplasm] + L-Glutamate [cytoplasm] | several | - | PAS_chr4_0287 | -
L-glutamate transport via proton symport, reversible | H+ [cytoplasm] + L-Glutamate [cytoplasm] => H+ [extracellular] + L-Glutamate [extracellular] | several | - | PAS_chr1-4_0479 | -
L-glutamate transport via proton symport, reversible | H+ [extracellular] + L-Glutamate [extracellular] => H+ [cytoplasm] + L-Glutamate [cytoplasm] | several | - | PAS_chr1-4_0479 | -
L-glutamate transport via proton symport, reversible | H+ [cytoplasm] + L-Glutamate [cytoplasm] => H+ [extracellular] + L-Glutamate [extracellular] | several | - | PAS_chr1-4_0601 | -
L-glutamate transport via proton symport, reversible | H+ [extracellular] + L-Glutamate [extracellular] => H+ [cytoplasm] + L-Glutamate [cytoplasm] | several | - | PAS_chr1-4_0601 | -
L-glutamate transport via proton symport, reversible | H+ [cytoplasm] + L-Glutamate [cytoplasm] => H+ [extracellular] + L-Glutamate [extracellular] | several | - | PAS_chr1-1_0030 | -
L-glutamate transport via proton symport, reversible | H+ [extracellular] + L-Glutamate [extracellular] => H+ [cytoplasm] + L-Glutamate [cytoplasm] | several | - | PAS_chr1-1_0030 | -
L-glutamate transport via proton symport, reversible | H+ [cytoplasm] + L-Glutamate [cytoplasm] => H+ [extracellular] + L-Glutamate [extracellular] | several | - | PAS_chr1-1_0028 | -
L-glutamate transport via proton symport, reversible | H+ [extracellular] + L-Glutamate [extracellular] => H+ [cytoplasm] + L-Glutamate [cytoplasm] | several | - | PAS_chr1-1_0028 | -
Glutamate transport (uniporter), mitochondrial | L-Glutamate [cytoplasm] => L-Glutamate [mitochondrion] | several | - | PAS_chr3_0434 | -
Aspartate-glutamate transporter | L-Glutamate [cytoplasm] + L-Aspartate [mitochondrion] => L-Glutamate [mitochondrion] + L-Aspartate [cytoplasm] | several | - | PAS_chr3_0434 | -
L-aspartate reversible transport via proton symport | H+ [cytoplasm] + L-Aspartate [cytoplasm] => L-Aspartate [extracellular] + H+ [extracellular] | several | - | PAS_chr4_0287 | -
L-aspartate reversible transport via proton symport | L-Aspartate [extracellular] + H+ [extracellular] => H+ [cytoplasm] + L-Aspartate [cytoplasm] | several | - | PAS_chr4_0287 | -
L-aspartate reversible transport via proton symport | H+ [cytoplasm] + L-Aspartate [cytoplasm] => L-Aspartate [extracellular] + H+ [extracellular] | several | - | PAS_chr1-4_0601 | -
L-aspartate reversible transport via proton symport | L-Aspartate [extracellular] + H+ [extracellular] => H+ [cytoplasm] + L-Aspartate [cytoplasm] | several | - | PAS_chr1-4_0601 | -
L-aspartate reversible transport via proton symport | H+ [cytoplasm] + L-Aspartate [cytoplasm] => L-Aspartate [extracellular] + H+ [extracellular] | several | - | PAS_chr1-1_0030 | -
L-aspartate reversible transport via proton symport | L-Aspartate [extracellular] + H+ [extracellular] => H+ [cytoplasm] + L-Aspartate [cytoplasm] | several | - | PAS_chr1-1_0030 | -
L-aspartate reversible transport via proton symport | H+ [cytoplasm] + L-Aspartate [cytoplasm] => L-Aspartate [extracellular] + H+ [extracellular] | several | - | PAS_chr2-1_0649 | -
L-aspartate reversible transport via proton symport | L-Aspartate [extracellular] + H+ [extracellular] => H+ [cytoplasm] + L-Aspartate [cytoplasm] | several | - | PAS_chr2-1_0649 | -
Aspartate-glutamate transporter | L-Glutamate [cytoplasm] + L-Aspartate [mitochondrion] => L-Glutamate [mitochondrion] + L-Aspartate [cytoplasm] | several | - | PAS_chr4_0592 | -
Taurcholate via ABC system (vacuolar) | H2O [vacuole] + ATP [vacuole] + taurocholic acid [cytoplasm] => Phosphate [vacuole] + H+ [vacuole] + ADP [vacuole] + taurocholic acid [vacuole] | several | - | PAS_chr1-1_0220 | -
UDPglucose:dolichyl-phosphate beta-D-glucosyltransferase | UDP-glucose [cytoplasm] + Dolichyl phosphate [cytoplasm] => UDP [cytoplasm] + Dolichyl beta-D-glucosyl phosphate [endoplasmic reticulum] | several | - | PAS_chr3_0552 | -
Mitochondrial NAD+ transporter, involved in the transport of NAD+ into the mitochondria | NAD+ [cytoplasm] => NAD+ [mitochondrion] | several | - | PAS_chr2-1_0419 | -
Mitochondrial NAD+ transporter, involved in the transport of NAD+ into the mitochondria | NAD+ [mitochondrion] => NAD+ [cytoplasm] | several | - | PAS_chr2-1_0419 | -
Mitochondrial NAD+ transporter, involved in the transport of NAD+ into the mitochondria | NAD+ [cytoplasm] => NAD+ [mitochondrion] | several | - | PAS_chr3_0099 | -
Mitochondrial NAD+ transporter, involved in the transport of NAD+ into the mitochondria | NAD+ [mitochondrion] => NAD+ [cytoplasm] | several | - | PAS_chr3_0099 | -
peroxisomal transport of (9Z,12Z,15Z)-Octadecatrienoyl-CoA | H2O [cytoplasm] + ATP [cytoplasm] + (9Z,12Z,15Z)-Octadecatrienoyl-CoA [cytoplasm] => H+ [cytoplasm] + Phosphate [cytoplasm] + ADP [cytoplasm] + (9Z,12Z,15Z)-Octadecatrienoyl-CoA [peroxisome] | several | - | PAS_chr3_0822 | -
peroxisomal transport of (9Z,12Z,15Z)-Octadecatrienoyl-CoA | H2O [cytoplasm] + ATP [cytoplasm] + (9Z,12Z,15Z)-Octadecatrienoyl-CoA [cytoplasm] => H+ [cytoplasm] + Phosphate [cytoplasm] + ADP [cytoplasm] + (9Z,12Z,15Z)-Octadecatrienoyl-CoA [peroxisome] | several | - | PAS_chr2-2_0272 | -
peroxisomal transport of tetracosanoyl-CoA | H2O [cytoplasm] + ATP [cytoplasm] + Tetracosanoyl-CoA [cytoplasm] => H+ [cytoplasm] + Phosphate [cytoplasm] + ADP [cytoplasm] + Tetracosanoyl-CoA [peroxisome] | several | - | PAS_chr3_0822 | -
peroxisomal transport of tetracosanoyl-CoA | H2O [cytoplasm] + ATP [cytoplasm] + Tetracosanoyl-CoA [cytoplasm] => H+ [cytoplasm] + Phosphate [cytoplasm] + ADP [cytoplasm] + Tetracosanoyl-CoA [peroxisome] | several | - | PAS_chr2-2_0272 | -
peroxisomal transport of hexacosanoyl-CoA | H2O [cytoplasm] + ATP [cytoplasm] + Hexacosanoyl-CoA [cytoplasm] => H+ [cytoplasm] + Phosphate [cytoplasm] + ADP [cytoplasm] + Hexacosanoyl-CoA [peroxisome] | several | - | PAS_chr3_0822 | -
peroxisomal transport of hexacosanoyl-CoA | H2O [cytoplasm] + ATP [cytoplasm] + Hexacosanoyl-CoA [cytoplasm] => H+ [cytoplasm] + Phosphate [cytoplasm] + ADP [cytoplasm] + Hexacosanoyl-CoA [peroxisome] | several | - | PAS_chr2-2_0272 | -
Inorganic phosphate exchange, diffusion | H+ [cytoplasm] + Phosphate [cytoplasm] => Phosphate [vacuole] + H+ [vacuole] | several | - | PAS_chr3_0495 | -
Inorganic phosphate exchange, diffusion | Phosphate [vacuole] + H+ [vacuole] => H+ [cytoplasm] + Phosphate [cytoplasm] | several | - | PAS_chr3_0495 | -
fatty acyl-CoA peroxisomal transport via ABC system | H2O [cytoplasm] + ATP [cytoplasm] + Octadecynoyl-CoA [cytoplasm] => H+ [cytoplasm] + Phosphate [cytoplasm] + ADP [cytoplasm] + Octadecynoyl-CoA [peroxisome] | several | - | PAS_chr3_0822 | -

Subsystem: Transport